Glycine, serine, alanine, and threonine metabolism in Staphylococcus aureus subsp aureus M1015
Subsystem of AGORA2 Staphylococcus aureus subsp aureus M1015, a genome-scale metabolic model of Staphylococcus aureus subsp aureus M1015, version 2.01. It holds 21 reactions and 22 genes.

1. aspartate kinase, irreversible
   L-aspartate + ATP => 4-Phospho-L-aspartate + ADP  (cytosol)
   Genes: 585156.3.815.peg or 585156.3.878.peg

2. aspartate-semialdehyde dehydrogenase, EC 1.2.1.11
   L-Aspartate 4-semialdehyde + NADP+ + phosphate <=> 4-Phospho-L-aspartate + H+ + NADPH  (cytosol)
   Genes: 585156.3.879_2.peg

3. choline dehydrogenase, EC 1.1.1.-, 1.1.1.1
   Choline + NAD+ => betaine aldehyde + H+ + NADH  (cytosol)
   Genes: SAVG_RS15950

4. betaine-aldehyde dehydrogenase, EC 1.2.1.8
   betaine aldehyde + H2O + NAD+ => glycine betaine + 2 H+ + NADH  (cytosol)
   Genes: SAVG_RS15955

5. betaine-aldehyde dehydrogenase, EC 1.2.1.8
   betaine aldehyde + H2O + NADP+ => glycine betaine + 2 H+ + NADPH  (cytosol)
   Genes: SAVG_RS15955

6. glycerate dehydrogenase, EC 1.1.1.29
   H+ + 3-hydroxypyruvate + NADH <=> D-glycerate + NAD+  (cytosol)
   Genes: SAVG_RS07350 or SAVG_RS14475

7. Glycerate dehydrogenase (NADP), EC 1.1.1.79, 1.1.1.81
   H+ + 3-hydroxypyruvate + NADPH <=> D-glycerate + NADP+  (cytosol)
   Genes: SAVG_RS07350 or SAVG_RS14475

8. homoserine dehydrogenase (NADH), EC 1.1.1.3
   L-homoserine + NAD+ <=> L-Aspartate 4-semialdehyde + H+ + NADH  (cytosol)
   Genes: 585156.3.816.peg

9. homoserine dehydrogenase (NADPH), EC 1.1.1.3
   L-homoserine + NADP+ <=> L-Aspartate 4-semialdehyde + H+ + NADPH  (cytosol)
   Genes: 585156.3.816.peg

10. homoserine kinase, EC 2.7.1.39
   ATP + L-homoserine => ADP + H+ + O-phosphonato-L-homoserine(2-)  (cytosol)
   Genes: 585156.3.818_6.peg

11. Threonine Synthase, EC 4.2.3.1
   H2O + O-phosphonato-L-homoserine(2-) => phosphate + L-threonine  (cytosol)
   Genes: 585156.3.817.peg

12. Threonine aldolase
   L-threonine => Acetaldehyde + Glycine  (cytosol)
   Genes: 585156.3.804.peg

13. glycine-cleavage complex, EC 1.4.4.2
   Glycine + H+ + Lipoylprotein => S-Aminomethyldihydrolipoylprotein + CO2  (cytosol)
   Genes: SAVG_RS10690 or SAVG_RS10695

14. glycine cleavage complex, EC 2.1.2.10
   S-Aminomethyldihydrolipoylprotein + 5,6,7,8-Tetrahydrofolate => Dihydrolipolprotein + 5,10-Methylenetetrahydrofolate + Ammonium  (cytosol)
   Genes: SAVG_RS07110 and SAVG_RS10700

15. glycine-cleavage complex, EC 1.8.1.4
   Dihydrolipolprotein + NAD+ => H+ + Lipoylprotein + NADH  (cytosol)
   Genes: (SAVG_RS07110 and unknown gene) or (SAVG_RS07110 and SAVG_RS10690 and SAVG_RS10695)

16. Glycine Hydroxymethyltransferase, Reversible, EC 2.1.2.1
   L-serine + 5,6,7,8-Tetrahydrofolate <=> Glycine + H2O + 5,10-Methylenetetrahydrofolate  (cytosol)
   Genes: 585156.3.1664.peg

17. glycine C-acetyltransferase irreversible
   Acetyl-CoA + Glycine => L-2-amino-3-oxobutanoic acid + CoA  (cytosol)
   Genes: 585156.3.77_4.peg

18. L-threonine dehydrogenase, EC 1.1.1.103
   NAD+ + L-threonine => L-2-amino-3-oxobutanoic acid + H+ + NADH  (cytosol)
   Genes: 585156.3.80.peg

19. L-Threonine Deaminase, EC 4.3.1.19
   L-threonine => 2-Oxobutanoate + Ammonium  (cytosol)
   Genes: 585156.3.1608_3.peg or 585156.3.924_2.peg

20. Phosphoserine Transaminase, EC 2.6.1.52
   3-phosphonatooxypyruvate(3-) + L-glutamate => 2-Oxoglutarate + O-Phospho-L-serine  (cytosol)
   Genes: 585156.3.1269_3.peg

21. Phosphoserine Phosphatase (L-Serine), EC 3.1.3.3
   H2O + O-Phospho-L-serine => phosphate + L-serine  (cytosol)
   Genes: 585156.3.1271_4.peg

Genes: 585156.3.879_2.peg, 585156.3.815.peg, 585156.3.878.peg, SAVG_RS15955, SAVG_RS15950, SAVG_RS10690, SAVG_RS10695, SAVG_RS07110, SAVG_RS10700, 585156.3.1664.peg, 585156.3.77_4.peg, SAVG_RS07350, SAVG_RS14475, 585156.3.816.peg, 585156.3.818_6.peg, 585156.3.1269_3.peg, 585156.3.1271_4.peg, 585156.3.804.peg, 585156.3.80.peg, 585156.3.1608_3.peg, 585156.3.924_2.peg, 585156.3.817.peg